gluconeogenesis I in Lactiplantibacillus plantarum WCFS1
Subsystem of LPL_RA11 (Devlin-Moyer/macaw), a genome-scale metabolic model of Lactiplantibacillus plantarum WCFS1. It holds 8 reactions and 10 genes.

reaction | equation | compartment | EC | gene rule | PMID
PHOSGLYPHOS-RXN: phosphoglycerate kinase;3-phosphoglycerate kinase | ATP + 3-phospho-D-glycerate ⇌ ADP + 3-phospho-D-glyceroyl-phosphate | system | 2.7.2.3 | lp_0790 | -
GAPOXNPHOSPHN-RXN: glyceraldehyde-3-phosphate dehydrogenase;glyceraldehyde 3-phosphate dehydrogenase;NAD+-dependent glyceraldehyde-3-phosphate dehydrogenase;NAD-dependent glyceraldehyde-3-phosphate dehydrogenase | D-glyceraldehyde 3-phosphate + NAD+ + phosphate ⇌ 3-phospho-D-glyceroyl-phosphate + NADH + H+ | system | 1.2.1.12 | lp_0789 | -
MALIC-NADP-RXN: malate dehydrogenase (oxaloacetate-decarboxylating) (NADP+) | (S)-malate + NADP+ → CO2 + NADPH + pyruvate | system | 1.1.1.40 | lp_1105 | -
PEPSYNTH-RXN: pyruvate, water dikinase;phosphoenolpyruvate synthetase | ATP + pyruvate + H2O → AMP + phosphoenolpyruvate + 2 H+ + phosphate | system | 2.7.9.2 | lp_1274 or lp_1912 | -
2PGADEHYDRAT-RXN: enolase;phosphoglycerate enolase;phosphopyruvate hydratase | 2-phospho-D-glycerate ⇌ phosphoenolpyruvate + H2O | system | 4.2.1.11 | lp_0792 or lp_1920 | -
F16ALDOLASE-RXN: D-fructose-1,6-bisphosphate D-glyceraldehyde-3-phosphate-lyase (glycerone-phosphate-forming);fructose-bisphosphate aldolase;fructose bisphosphate aldolase;fructose-1,6-bisphosphate aldolase;fructose-1,6-biphosphate aldolase;fructose-1,6-phosphate aldolase | fructose 1,6-bisphosphate ⇌ glycerone phosphate + D-glyceraldehyde 3-phosphate | system | 4.1.2.13 | lp_0330 | -
TRIOSEPISOMERIZATION-RXN: triosephosphate isomerase;triose-phosphate isomerase;D-glyceraldehyde-3-phosphate aldose-ketose-isomerase;triose phosphate isomerase | D-glyceraldehyde 3-phosphate ⇌ glycerone phosphate | system | 5.3.1.1 | lp_0791 | -
PGLUCISOM-RXN: phosphoglucose isomerase;glucose-6-phosphate isomerase;Glucose-6-phosphate isomerase;glucose 6-phosphate isomerase;phosphohexose isomerase | D-glucose-6-phosphate ⇌ beta-D-fructofuranose 6-phosphate | system | 5.3.1.9 | lp_2502 | -

Genes: lp_0790, lp_1105, lp_0791, lp_0330, lp_1274, lp_1912, lp_2502, lp_0792, lp_1920, lp_0789